Glycerolipid metabolism in Roseobacter litoralis
Subsystem of Roseobacter-litoralis-strain-B14 (27410/27410-2020-group-project-group11_-roseobacter), a genome-scale metabolic model of Roseobacter litoralis. It holds 3 reactions and 4 genes.
The model file names no subsystems; reactions are grouped by the subsystem or pathway that their identifiers have in BiGG, VMH, KEGG or MetaCyc, so a group may be only a fragment of its pathway.

1. Alcohol dehydrogenase  glycerol  NADP (ALCD19y), EC 1.1.1.72
   D-Glyceraldehyde + H+ + NADPH -> Glycerol + NADP+  (cytosol)
   Genes: WP_187430323.1

2. Dihydroxyacetone kinase (DHAK), EC 2.7.1.29
   ATP + Dihydroxyacetone -> ADP + Dihydroxyacetone phosphate + H+  (cytosol)
   Genes: WP_187428573.1 or WP_187430313.1

3. D-Glyceraldehyde dehydrogenase (GLYALDDr), EC 1.2.1.3
   D-Glyceraldehyde + H2O + NAD+ -> (R)-Glycerate + 2 H+ + NADH  (cytosol)
   Genes: WP_187430337.1